One subsystem of AGORA2 Helicobacter pylori Hp H 42, a genome-scale metabolic model of Helicobacter pylori Hp H 42, version 2.01: 13 reactions and 21 genes.
Reactions are grouped by the subsystem they have in other AGORA2 strains.

1. Acetyl Coenzyme A C-Acetyltransferase, EC 2.3.1.9
   2 Acetyl-CoA ⇌ Acetoacetyl-CoA + CoA  (cytoplasm)
   Genes: AYS20_RS03445 or AYS20_RS03445 or WP_001006827.1

2. 2-Aminomuconate Reductase, EC 1.5.1.-
   2-aminomuconate(2-) + H2O + H+ + NADPH → 2-oxoadipate(2-) + NADP+ + Ammonium  (cytoplasm)
   Genes: WP_001169312.1

3. anthranilate synthase, EC 4.1.3.27
   chorismate + L-glutamine → anthranilate + L-glutamate + H+ + Pyruvate  (cytoplasm)
   Genes: 992047.3.1400_2.peg or 992047.3.1401_1.peg

4. anthranilate phosphoribosyltransferase, EC 2.4.2.18
   anthranilate + 5-Phospho-alpha-D-ribose 1-diphosphate → Diphosphate + N-(5-Phospho-D-ribosyl)anthranilate  (cytoplasm)
   Genes: 992047.3.1399_5.peg

5. phosphoribosylanthranilate isomerase, EC 5.3.1.24
   N-(5-Phospho-D-ribosyl)anthranilate ⇌ 1-(2-Carboxyphenylamino)-1-deoxy-D-ribulose 5-phosphate  (cytoplasm)
   Genes: 992047.3.1398_9_6.peg

6. indole-3-glycerol-phosphate synthase, EC 4.1.1.48
   1-(2-Carboxyphenylamino)-1-deoxy-D-ribulose 5-phosphate + H+ → C-(3-Indolyl)-glycerol 3-phosphate + CO2 + H2O  (cytoplasm)
   Genes: 992047.3.1398_9_6.peg

7. tryptophan synthase (indoleglycerol phosphate), EC 4.2.1.20
   C-(3-Indolyl)-glycerol 3-phosphate + L-serine → Glyceraldehyde 3-phosphate + H2O + L-tryptophan  (cytoplasm)
   Genes: 992047.3.1396_10.peg or 992047.3.1397_11.peg

8. (1S,2R)-1-C-(indol-3-yl)glycerol 3-phosphate, EC 4.2.1.20
   C-(3-Indolyl)-glycerol 3-phosphate ⇌ Glyceraldehyde 3-phosphate + Indole  (cytoplasm)
   Genes: (AYS20_RS06655 and AYS20_RS06660) or AYS20_RS00930

9. tryptophan synthase (indole), EC 4.2.1.122, 4.2.1.20
   Indole + L-serine → H2O + L-tryptophan  (cytoplasm)
   Genes: (AYS20_RS06655 and AYS20_RS06660) or AYS20_RS00930

10. anthranilate synthase 2, EC 4.1.3.27
   chorismate + Ammonium → anthranilate + H2O + H+ + Pyruvate  (cytoplasm)
   Genes: (AYS20_RS00365 or AYS20_RS06680) and AYS20_RS06675

11. 5-(2-Formylethyl)-4,6-dihydroxypicolinate: NADP+ Oxidoreductase
   5-(beta-Formylethyl)-4,6-dihydroxypicolinate + H2O + NADP+ ⇌ 5-(beta-Carboxyethyl)-4,6-dihydroxypicolinate + 2 H+ + NADPH  (cytoplasm)
   Genes: WP_000860969.1 or AYS20_RS06180

12. 5-(2-Formylethyl)-4,6-dihydroxypicolinate: NAD+ Oxidoreductase
   5-(beta-Formylethyl)-4,6-dihydroxypicolinate + H2O + NAD+ ⇌ 5-(beta-Carboxyethyl)-4,6-dihydroxypicolinate + 2 H+ + NADH  (cytoplasm)
   Genes: WP_000860969.1 or AYS20_RS06180

13. Catalase, EC 1.11.1.6
   2 3-hydroxyanthranilate + 4 O2 → Cinnavalininate + 2 Hydrogen peroxide + 4 H+ + 2 superoxide  (cytoplasm)
   Genes: AYS20_RS04755 or AYS20_RS02395 or WP_000719580.1 or WP_000247355.1

Subsystem: Tryptophan metabolism